Pathway: Degradation of aromatic compounds - Brachyspira intermedia
KEGG pathway bip01220
Organism: Brachyspira intermedia (Prokaryotes > Bacteria > Spirochaetota > Brachyspira)
Derived from the reference map by orthology, which does not show that the pathway is active here.
Class: Pathway map

Microorganisms are known to be capable of degrading diverse chemical substances including man-made chemicals in the environment that are mostly aromatic compounds. This diagram illustrates combination patterns of reaction modules for biodegradation of aromatic compounds, consisting of three main types of ring dihydroxylation modules, followed by meta- or ortho-cleavage modules, together with an optional preprocessing module for converting methyl group to carboxyl group on the aromatic ring.

Reactions
  4-Hydroxy-2-oxopentanoate => Pyruvate + Acetaldehyde. Acetaldehyde + Pyruvate <=> 4-Hydroxy-2-oxopentanoate (R00750, EC 4.1.3.39). Catalysed by 4-hydroxy 2-oxovalerate aldolase: Bint_1446.
  2-Carboxy-2,5-dihydro-5-oxofuran-2-acetate => 2-Oxo-2,3-dihydrofuran-5-acetate. 2-Carboxy-2,5-dihydro-5-oxofuran-2-acetate <=> 2-Oxo-2,3-dihydrofuran-5-acetate + CO2 (R03470, EC 4.1.1.44). Catalysed by 4-carboxymuconolactone decarboxylase: Bint_1132.
